One subsystem of 219334.4 (emmamglass/ProbioticsAndWomensHealth), a genome-scale metabolic model of Lacticaseibacillus casei DSM 20011 = JCM 1134 = ATCC 393: 16 reactions and 16 genes.
The model file names no subsystems; reactions are grouped by the subsystem or pathway that their identifiers have in BiGG, VMH, KEGG or MetaCyc, so a group may be only a fragment of its pathway.
Gene identifiers with a prefix, such as vei:Veis_0353, appear to be sequence matches in KEGG and can belong to other species.

reaction | equation | compartment | EC | gene rule | PMID
2-phenylacetamide amidohydrolase | 2-Phenylacetamide + H2O + H+ <=> PACT + NH3 | cytosol | 3.5.1.4 | vei:Veis_0353 or lrl:LC705_02282 or lagg:B0E33_10030 | -
Phenylacetate-Coa Ligase | ATP + CoA + PACT => Phenylacetyl-CoA + PPi + AMP + 2 H+ | cytosol | 6.2.1.30 | dalk:DSCA_28400 or dwd:DSCW_47150 or dba:Dbac_1405 | -
R09840 | H2O + Phenylacetyl-CoA => 2-phenylacetate + CoA + H+ | cytosol | 3.1.2.- | pge:LG71_17820 | -
Phenylalanine Transaminase | Phenylpyruvate + L-Glutamate <=> L-Phenylalanine + 2-Oxoglutarate | cytosol | 2.6.1.1, 2.6.1.5, 2.6.1.57 | cku:UL82_00420 or lpap:LBPC_1359 or lrh:LGG_01435 or mdv:C5Q96_00430 | -
L-Phenylalanine Ammonia-Lyase (Trans-Cinnamate-Forming) | L-Phenylalanine => (E)-Cinnamate + NH3 | cytosol | 4.3.1.24, 4.3.1.25, 4.3.1.5 | - | -
trans-Cinnamate,NADH:oxygen oxidoreductase (2,3-hydroxylating) | (E)-Cinnamate + NADH + O2 + H+ => cis-3-(3-Carboxyethenyl)-3,5-cyclohexadiene-1,2-diol + NAD | cytosol | 1.14.12.19 | sphx:E5675_06150 | -
(2E)-3-(Cis-5,6-Dihydroxycyclohexa-1,3-Dien-1-Yl)Prop-2-Enoate:Nad+ Oxidoreductase | NAD + cis-3-(3-Carboxyethenyl)-3,5-cyclohexadiene-1,2-diol => 2,3-dihydroxicinnamic acid + NADH + H+ | cytosol | 1.3.1.87 | - | -
2,3-dihydroxycinnamate 1,2-dioxygenase | O2 + 2,3-dihydroxicinnamic acid => 2-Hydroxy-6-ketononatrienedioate + H+ | cytosol | 1.13.11.16 | - | -
2-hydroxy-6-ketononotrienedioate hydrolase | 2-Hydroxy-6-ketononatrienedioate + H2O => Oxopent-4-enoate + H+ + Fumarate | cytosol | 3.7.1.-, 3.7.1.14 | lrh:LGG_02123 | -
2-oxopent-4-enoate hydratase | Oxopent-4-enoate + H2O <=> 4-Hydroxy-2-oxovalerate | cytosol | 4.2.1.80 | - | -
4-Hydroxy-2-Oxopentanoate Pyruvate-Lyase (Acetaldehyde-Forming) | Pyruvate + Acetaldehyde <=> 4-Hydroxy-2-oxovalerate | cytosol | 4.1.3.39 | - | -
2,3-Dehydroadipyl-Coa Hydratase | (3S)-3-Hydroxyadipyl-CoA <=> 5-Carboxy-2-pentenoyl-CoA + H2O | cytosol | 4.2.1.17 | dex:HWD60_13890 | -
3-phenylpropanoate,NADH:oxygen oxidoreductase (2,3-hydroxylating) | Phenylpropanoate + NADH + O2 + H+ => cis-3-(3-carboxyethyl)-3,5-cyclohexadiene-1,2-diol + NAD | cytosol | 1.14.12.19 | sphx:E5675_06150 | -
Acetaldehyde Dehydrogenase (Acetylating) | NAD + CoA + Acetaldehyde <=> NADH + Acetyl-CoA + H+ | cytosol | 1.2.1.10 | lrl:LC705_00751 | -
Phenylglyoxylate:Nad+ Oxidoreductase (Coa Benzoylating) | Benzoylformate + NAD + CoA <=> Benzoyl-CoA + NADH + CO2 | cytosol | 1.2.1.58 | magx:XM1_3887 | -
2-Hydroxy-6-Oxonona-2,4-Diene-1,9-Dioate Succinylhydrolase | 2-Hydroxy-6-oxonona-2,4-diene-1,9-dioate + H2O => Succinate + H+ + Oxopent-4-enoate | cytosol | 3.7.1.-, 3.7.1.14 | lrh:LGG_02123 | -

Subsystem: Phenylalanine metabolism